One subsystem of blankName (saracardoso/Metabolic_Models), a genome-scale metabolic model of Homo sapiens: 62 reactions and 71 genes.

reaction | equation | compartment | EC | gene rule | PMID
MAR02029 | 2 H+ + O2 + testosterone → 19-hydroxytestosterone + H2O | cytosol | 1.14.14.1 | CYP3A43 or CYP2D6 or CYP3A5 or CYP2C18 or CYP2E1 or CYP2J2 or CYP19A1 or CYP1B1 or CYP2C9 or CYP2C8 or CYP1A1 or CYP1A2 or CYP4B1 or CYP2U1 or CYP3A4 or CYP3A7 or CYP2C19 or CYP2S1 or CYP4F11 or CYP4Z1 or CYP4F12 or CYP4X1 or CYP4F8 or CYP2B6 or CYP2F1 or CYP2A13 or CYP2A7 or CYP2A6 or CYP3A7-CYP3A51P | - Closed in the default model.
MAR02030 | 19-hydroxytestosterone + 2 H+ + O2 → 19-oxo-testosterone + 2 H2O | cytosol | 1.14.14.1 | CYP3A43 or CYP2D6 or CYP3A5 or CYP2C18 or CYP2E1 or CYP2J2 or CYP19A1 or CYP1B1 or CYP2C9 or CYP2C8 or CYP1A1 or CYP1A2 or CYP4B1 or CYP2U1 or CYP3A4 or CYP3A7 or CYP2C19 or CYP2S1 or CYP4F11 or CYP4Z1 or CYP4F12 or CYP4X1 or CYP4F8 or CYP2B6 or CYP2F1 or CYP2A13 or CYP2A7 or CYP2A6 or CYP3A7-CYP3A51P | - Closed in the default model.
MAR02031 | 19-oxo-testosterone + NADPH + O2 → estradiol-17beta + formate + H2O + NADP+ | cytosol | 1.14.14.1 | CYP3A43 or CYP2D6 or CYP3A5 or CYP2C18 or CYP2E1 or CYP2J2 or CYP19A1 or CYP1B1 or CYP2C9 or CYP2C8 or CYP1A1 or CYP1A2 or CYP4B1 or CYP2U1 or CYP3A4 or CYP3A7 or CYP2C19 or CYP2S1 or CYP4F11 or CYP4Z1 or CYP4F12 or CYP4X1 or CYP4F8 or CYP2B6 or CYP2F1 or CYP2A13 or CYP2A7 or CYP2A6 or CYP3A7-CYP3A51P | - Closed in the default model.
MAR02042 | estradiol-17beta + H+ + NADPH + O2 → 2-hydroxyestradiol-17beta + H2O + NADP+ | cytosol | 1.14.14.1 | CYP3A43 or CYP2D6 or CYP3A5 or CYP2C18 or CYP2E1 or CYP2J2 or CYP19A1 or CYP1B1 or CYP2C9 or CYP2C8 or CYP1A1 or CYP1A2 or CYP4B1 or CYP2U1 or CYP3A4 or CYP3A7 or CYP2C19 or CYP2S1 or CYP4F11 or CYP4Z1 or CYP4F12 or CYP4X1 or CYP4F8 or CYP2B6 or CYP2F1 or CYP2A13 or CYP2A7 or CYP2A6 | 9380738
MAR02045 | 2-hydroxyestradiol-17beta + SAM ⇌ 2-methoxyestradiol-17beta + H+ + SAH | cytosol | 2.1.1.6 | COMT or LRRC51 or TOMT | 11559542
MAR02046 | estradiol-17beta + H+ + NADPH + O2 → 4-hydroxy-17beta-estradiol + H2O + NADP+ | cytosol | 1.14.13.67 | CYP3A4 | 1449532, 9380738, 9380738, 1449532, 1449532, 9380738, 9380738, 1449532 Closed in the default model.
MAR02048 | 4-hydroxy-17beta-estradiol + SAM → 4-methoxy-17beta-estradiol + H+ + SAH | cytosol | 2.1.1.6 | COMT or LRRC51 or TOMT | 9380738, 11559542, 11559542, 11559542, 11559542, 9380738, 9380738, 9380738 Closed in the default model.
MAR02032 | 4-androstene-3,17-dione + 2 H+ + O2 → 19-hydroxyandrostenedione + H2O | cytosol | 1.14.14.1 | CYP3A43 or CYP2D6 or CYP3A5 or CYP2C18 or CYP2E1 or CYP2J2 or CYP19A1 or CYP1B1 or CYP2C9 or CYP2C8 or CYP1A1 or CYP1A2 or CYP4B1 or CYP2U1 or CYP3A4 or CYP3A7 or CYP2C19 or CYP2S1 or CYP4F11 or CYP4Z1 or CYP4F12 or CYP4X1 or CYP4F8 or CYP2B6 or CYP2F1 or CYP2A13 or CYP2A7 or CYP2A6 or CYP3A7-CYP3A51P | -
MAR02033 | 19-hydroxyandrostenedione + 2 H+ + O2 → 19-oxoandrostenedione + 2 H2O | cytosol | 1.14.14.1 | CYP3A43 or CYP2D6 or CYP3A5 or CYP2C18 or CYP2E1 or CYP2J2 or CYP19A1 or CYP1B1 or CYP2C9 or CYP2C8 or CYP1A1 or CYP1A2 or CYP4B1 or CYP2U1 or CYP3A4 or CYP3A7 or CYP2C19 or CYP2S1 or CYP4F11 or CYP4Z1 or CYP4F12 or CYP4X1 or CYP4F8 or CYP2B6 or CYP2F1 or CYP2A13 or CYP2A7 or CYP2A6 or CYP3A7-CYP3A51P | -
MAR02034 | 19-oxoandrostenedione + NADPH + O2 → estrone + formate + H2O + NADP+ | cytosol | 1.14.14.1 | CYP3A43 or CYP2D6 or CYP3A5 or CYP2C18 or CYP2E1 or CYP2J2 or CYP19A1 or CYP1B1 or CYP2C9 or CYP2C8 or CYP1A1 or CYP1A2 or CYP4B1 or CYP2U1 or CYP3A4 or CYP3A7 or CYP2C19 or CYP2S1 or CYP4F11 or CYP4Z1 or CYP4F12 or CYP4X1 or CYP4F8 or CYP2B6 or CYP2F1 or CYP2A13 or CYP2A7 or CYP2A6 or CYP3A7-CYP3A51P | -
MAR02036 | estrone + H+ + NADPH → estradiol-17beta + NADP+ | cytosol | 1.1.1.62 | HSD17B6 or HSD17B2 or HSD17B1 or HSD17B7 or HSD17B12 or HSD17B11 or HSD17B8 | 19027824 Closed in the default model.
MAR02037 | estrone + PAPS → estrone 3-sulfate + H+ + PAP | cytosol | 2.8.2.4 | SULT1E1 or SULT1A1 or SULT1A3 | -
MAR02038 | estrone 3-sulfate + H2O → estrone + H+ + sulfate | cytosol | 3.1.6.1, 3.1.6.2 | ARSD or STS or ARSL | - Closed in the default model.
MAR02049 | estrone + H+ + NADPH + O2 → 4-hydroxyestrone + H2O + NADP+ | cytosol | 1.14.13.67 | CYP3A4 | 9380738, 1449532, 9380738, 9380738, 9380738, 1449532, 1449532, 1449532 Closed in the default model.
MAR02052 | 4-hydroxyestrone + SAM → 4-methoxyestrone + H+ + SAH | cytosol | 2.1.1.6 | COMT or LRRC51 or TOMT | 9380738, 11559542, 11559542, 11559542, 9380738, 11559542, 9380738, 9380738 Closed in the default model.
MAR02076 | 4-hydroxyestrone + H+ + H2O2 → estrone-3,4-semiquinone + 2 H2O | cytosol | 1.11.1.7, 1.11.1.8, 1.11.2.2 | MPO or TPO or PRDX6 or EPX or LPO | - Closed in the default model.
MAR02079 | estrone-3,4-semiquinone + O2 → estrone-3,4-quinone + H+ + O2- | cytosol | - | - | 9380738, 9380738, 9380738 Closed in the default model.
MAR02053 | estrone + H+ + NADPH + O2 → 16alpha-hydroxyestrone + H2O + NADP+ | cytosol | 1.14.14.1 | CYP3A43 or CYP2D6 or CYP3A5 or CYP2C18 or CYP2E1 or CYP2J2 or CYP19A1 or CYP1B1 or CYP2C9 or CYP2C8 or CYP1A1 or CYP1A2 or CYP4B1 or CYP2U1 or CYP3A4 or CYP3A7 or CYP2C19 or CYP2S1 or CYP4F11 or CYP4Z1 or CYP4F12 or CYP4X1 or CYP4F8 or CYP2B6 or CYP2F1 or CYP2A13 or CYP2A7 or CYP2A6 | 12038704, 10337002
MAR02055 | estrone + H+ + NADPH + O2 → 2-hydroxyestrone + H2O + NADP+ | cytosol | 1.14.13.67 | CYP3A4 | 9380738, 1449532, 9380738, 1449532, 9380738, 1449532, 9380738, 1449532
MAR02058 | 2-hydroxyestrone + SAM ⇌ 2-methoxyestrone + H+ + SAH | cytosol | 2.1.1.6 | COMT or LRRC51 or TOMT | 11559542, 9380738, 11559542, 9380738, 9380738, 11559542, 11559542, 9380738
MAR02061 | 2-hydroxyestrone + H+ + H2O2 → estrone-2,3-semiquinone + 2 H2O | cytosol | 1.11.1.7, 1.11.1.8, 1.11.2.2 | MPO or TPO or PRDX6 or EPX or LPO | - Closed in the default model.
MAR02064 | estrone-2,3-semiquinone + O2 → estrone-2,3-quinone + H+ + O2- | cytosol | - | - | 9380738, 9380738, 9380738 Closed in the default model.
MAR02043 | estradiol-17beta + H+ + NADPH + O2 → 2-hydroxyestradiol-17beta + H2O + NADP+ | endoplasmic reticulum | 1.14.14.1 | CYP3A43 or CYP2D6 or CYP3A5 or CYP2C18 or CYP2E1 or CYP2J2 or CYP19A1 or CYP1B1 or CYP2C9 or CYP2C8 or CYP1A1 or CYP1A2 or CYP4B1 or CYP2U1 or CYP3A4 or CYP3A7 or CYP2C19 or CYP2S1 or CYP4F11 or CYP4Z1 or CYP4F12 or CYP4X1 or CYP4F8 or CYP2B6 or CYP2F1 or CYP2A13 or CYP2A7 or CYP2A6 | 9380738 Closed in the default model.
MAR02044 | 2-hydroxy-3-methoxy-17beta-estradiol + H+ + SAH → 2-hydroxyestradiol-17beta + SAM | cytosol | 2.1.1.6 | COMT or LRRC51 or TOMT | 9380738, 11559542, 9380738, 11559542, 11559542, 9380738, 9380738, 11559542 Closed in the default model.
MAR02047 | estradiol-17beta + H+ + NADPH + O2 → 4-hydroxy-17beta-estradiol + H2O + NADP+ | endoplasmic reticulum | 1.14.13.67 | CYP3A4 | 1449532, 9380738, 9380738, 1449532, 1449532, 9380738, 9380738, 1449532 Closed in the default model.
MAR02051 | estrone + H+ + NADPH + O2 → 4-hydroxyestrone + H2O + NADP+ | endoplasmic reticulum | 1.14.13.67 | CYP3A4 | 9380738, 1449532, 9380738, 9380738, 9380738, 1449532, 1449532, 1449532 Closed in the default model.
MAR02078 | 4-hydroxyestrone + H+ + H2O2 → estrone-3,4-semiquinone + 2 H2O | endoplasmic reticulum | 1.11.1.7, 1.11.1.8, 1.11.2.2 | MPO or TPO or PRDX6 or EPX or LPO | - Closed in the default model.
MAR02054 | estrone + H+ + NADPH + O2 → 16alpha-hydroxyestrone + H2O + NADP+ | endoplasmic reticulum | 1.14.14.1 | CYP3A43 or CYP2D6 or CYP3A5 or CYP2C18 or CYP2E1 or CYP2J2 or CYP19A1 or CYP1B1 or CYP2C9 or CYP2C8 or CYP1A1 or CYP1A2 or CYP4B1 or CYP2U1 or CYP3A4 or CYP3A7 or CYP2C19 or CYP2S1 or CYP4F11 or CYP4Z1 or CYP4F12 or CYP4X1 or CYP4F8 or CYP2B6 or CYP2F1 or CYP2A13 or CYP2A7 or CYP2A6 | 12038704, 10337002 Closed in the default model.
MAR02057 | estrone + H+ + NADPH + O2 → 2-hydroxyestrone + H2O + NADP+ | endoplasmic reticulum | 1.14.13.67 | CYP3A4 | 9380738, 1449532, 9380738, 1449532, 9380738, 1449532, 9380738, 1449532 Closed in the default model.
MAR02059 | 2-hydroxyestrone + SAM → 2-methoxyestrone + H+ + SAH | endoplasmic reticulum | 2.1.1.6 | COMT or LRRC51 or TOMT | 11559542, 9380738, 11559542, 9380738, 9380738, 11559542, 11559542, 9380738 Closed in the default model.
MAR02063 | 2-hydroxyestrone + H+ + H2O2 → estrone-2,3-semiquinone + 2 H2O | endoplasmic reticulum | 1.11.1.7, 1.11.1.8, 1.11.2.2 | MPO or TPO or PRDX6 or EPX or LPO | - Closed in the default model.
MAR02060 | 2-hydroxy-3-methoxyestrone + H+ + SAH → 2-hydroxyestrone + SAM | cytosol | 2.1.1.6 | COMT or LRRC51 or TOMT | 9380738, 9380738, 11559542, 11559542, 9380738, 9380738, 11559542, 11559542 Closed in the default model.
MAR02068 | 2-hydroxyestrone-1-S-glutathione → estrone-2,3-quinone + GSH | cytosol | 2.5.1.18 | MGST1 or GSTO2 or GSTP1 or MGST2 or GSTT2 or GSTZ1 or GSTT2B or GSTM1 or GSTM5 or GSTM3 or MGST3 or GSTO1 or HPGDS or GSTM4 or GSTA4 or GSTA3 or GSTA5 or GSTK1 or GSTM2 or GSTA1 or GSTA2 | 9380738, 12119004, 12119004, 12119004, 12119004, 9380738, 9380738, 9380738 Closed in the default model.
MAR02095 | 17beta-estradiol-3,4-quinone + GSH → 4-hydroxy-17beta-estradiol-2-S-glutathione | cytosol | 2.5.1.18 | MGST1 or GSTO2 or GSTP1 or MGST2 or GSTT2 or GSTZ1 or GSTT2B or GSTM1 or GSTM5 or GSTM3 or MGST3 or GSTO1 or HPGDS or GSTM4 or GSTA4 or GSTA3 or GSTA5 or GSTK1 or GSTM2 or GSTA1 or GSTA2 | 12119004, 9380738, 9380738, 12119004, 9380738, 12119004, 9380738, 12119004 Closed in the default model.
MAR02106 | 17beta-estradiol-2,3-quinone + GSH → 2-hydroxy-17beta-estradiol-4-S-glutathione | cytosol | 2.5.1.18 | MGST1 or GSTO2 or GSTP1 or MGST2 or GSTT2 or GSTZ1 or GSTT2B or GSTM1 or GSTM5 or GSTM3 or MGST3 or GSTO1 or HPGDS or GSTM4 or GSTA4 or GSTA3 or GSTA5 or GSTK1 or GSTM2 or GSTA1 or GSTA2 | 9705753 Closed in the default model.
MAR02110 | 17beta-estradiol-2,3-quinone + GSH → 2-hydroxy-17beta-estradiol-1-S-glutathione | cytosol | 2.5.1.18 | MGST1 or GSTO2 or GSTP1 or MGST2 or GSTT2 or GSTZ1 or GSTT2B or GSTM1 or GSTM5 or GSTM3 or MGST3 or GSTO1 or HPGDS or GSTM4 or GSTA4 or GSTA3 or GSTA5 or GSTK1 or GSTM2 or GSTA1 or GSTA2 | 9380738 Closed in the default model.
MAR02069 | 2-hydroxyestrone-1-S-glutathione → estrone-2,3-quinone + GSH | mitochondria | 2.5.1.18 | MGST1 or GSTO2 or GSTP1 or MGST2 or GSTT2 or GSTZ1 or GSTT2B or GSTM1 or GSTM5 or GSTM3 or MGST3 or GSTO1 or HPGDS or GSTM4 or GSTA4 or GSTA3 or GSTA5 or GSTK1 or GSTM2 or GSTA1 or GSTA2 | 9380738, 12119004, 12119004, 12119004, 12119004, 9380738, 9380738, 9380738 Closed in the default model.
MAR02096 | 17beta-estradiol-3,4-quinone + GSH → 4-hydroxy-17beta-estradiol-2-S-glutathione | mitochondria | 2.5.1.18 | MGST1 or GSTO2 or GSTP1 or MGST2 or GSTT2 or GSTZ1 or GSTT2B or GSTM1 or GSTM5 or GSTM3 or MGST3 or GSTO1 or HPGDS or GSTM4 or GSTA4 or GSTA3 or GSTA5 or GSTK1 or GSTM2 or GSTA1 or GSTA2 | 12119004, 9380738, 9380738, 12119004, 9380738, 12119004, 9380738, 12119004 Closed in the default model.
MAR02107 | 17beta-estradiol-2,3-quinone + GSH → 2-hydroxy-17beta-estradiol-4-S-glutathione | mitochondria | 2.5.1.18 | MGST1 or GSTO2 or GSTP1 or MGST2 or GSTT2 or GSTZ1 or GSTT2B or GSTM1 or GSTM5 or GSTM3 or MGST3 or GSTO1 or HPGDS or GSTM4 or GSTA4 or GSTA3 or GSTA5 or GSTK1 or GSTM2 or GSTA1 or GSTA2 | 9705753 Closed in the default model.
MAR02111 | 17beta-estradiol-2,3-quinone + GSH → 2-hydroxy-17beta-estradiol-1-S-glutathione | mitochondria | 2.5.1.18 | MGST1 or GSTO2 or GSTP1 or MGST2 or GSTT2 or GSTZ1 or GSTT2B or GSTM1 or GSTM5 or GSTM3 or MGST3 or GSTO1 or HPGDS or GSTM4 or GSTA4 or GSTA3 or GSTA5 or GSTK1 or GSTM2 or GSTA1 or GSTA2 | 9380738 Closed in the default model.
MAR02070 | 2-hydroxyestrone-1-S-glutathione → estrone-2,3-quinone + GSH | endoplasmic reticulum | 2.5.1.18 | MGST1 or GSTO2 or GSTP1 or MGST2 or GSTT2 or GSTZ1 or GSTT2B or GSTM1 or GSTM5 or GSTM3 or MGST3 or GSTO1 or HPGDS or GSTM4 or GSTA4 or GSTA3 or GSTA5 or GSTK1 or GSTM2 or GSTA1 or GSTA2 | 9380738, 12119004, 12119004, 12119004, 12119004, 9380738, 9380738, 9380738 Closed in the default model.
MAR02097 | 17beta-estradiol-3,4-quinone + GSH → 4-hydroxy-17beta-estradiol-2-S-glutathione | endoplasmic reticulum | 2.5.1.18 | MGST1 or GSTO2 or GSTP1 or MGST2 or GSTT2 or GSTZ1 or GSTT2B or GSTM1 or GSTM5 or GSTM3 or MGST3 or GSTO1 or HPGDS or GSTM4 or GSTA4 or GSTA3 or GSTA5 or GSTK1 or GSTM2 or GSTA1 or GSTA2 | 12119004, 9380738, 9380738, 12119004, 9380738, 12119004, 9380738, 12119004 Closed in the default model.
MAR02108 | 17beta-estradiol-2,3-quinone + GSH → 2-hydroxy-17beta-estradiol-4-S-glutathione | endoplasmic reticulum | 2.5.1.18 | MGST1 or GSTO2 or GSTP1 or MGST2 or GSTT2 or GSTZ1 or GSTT2B or GSTM1 or GSTM5 or GSTM3 or MGST3 or GSTO1 or HPGDS or GSTM4 or GSTA4 or GSTA3 or GSTA5 or GSTK1 or GSTM2 or GSTA1 or GSTA2 | 9705753 Closed in the default model.
MAR02112 | 17beta-estradiol-2,3-quinone + GSH → 2-hydroxy-17beta-estradiol-1-S-glutathione | endoplasmic reticulum | 2.5.1.18 | MGST1 or GSTO2 or GSTP1 or MGST2 or GSTT2 or GSTZ1 or GSTT2B or GSTM1 or GSTM5 or GSTM3 or MGST3 or GSTO1 or HPGDS or GSTM4 or GSTA4 or GSTA3 or GSTA5 or GSTK1 or GSTM2 or GSTA1 or GSTA2 | 9380738 Closed in the default model.
MAR02071 | 2-hydroxyestrone-1-S-glutathione → estrone-2,3-quinone + GSH | peroxisome | 2.5.1.18 | MGST1 or GSTO2 or GSTP1 or MGST2 or GSTT2 or GSTZ1 or GSTT2B or GSTM1 or GSTM5 or GSTM3 or MGST3 or GSTO1 or HPGDS or GSTM4 or GSTA4 or GSTA3 or GSTA5 or GSTK1 or GSTM2 or GSTA1 or GSTA2 | 9380738, 12119004, 12119004, 12119004, 12119004, 9380738, 9380738, 9380738 Closed in the default model.
MAR02098 | 17beta-estradiol-3,4-quinone + GSH → 4-hydroxy-17beta-estradiol-2-S-glutathione | peroxisome | 2.5.1.18 | MGST1 or GSTO2 or GSTP1 or MGST2 or GSTT2 or GSTZ1 or GSTT2B or GSTM1 or GSTM5 or GSTM3 or MGST3 or GSTO1 or HPGDS or GSTM4 or GSTA4 or GSTA3 or GSTA5 or GSTK1 or GSTM2 or GSTA1 or GSTA2 | 12119004, 9380738, 9380738, 12119004, 9380738, 12119004, 9380738, 12119004 Closed in the default model.
MAR02109 | 17beta-estradiol-2,3-quinone + GSH → 2-hydroxy-17beta-estradiol-4-S-glutathione | peroxisome | 2.5.1.18 | MGST1 or GSTO2 or GSTP1 or MGST2 or GSTT2 or GSTZ1 or GSTT2B or GSTM1 or GSTM5 or GSTM3 or MGST3 or GSTO1 or HPGDS or GSTM4 or GSTA4 or GSTA3 or GSTA5 or GSTK1 or GSTM2 or GSTA1 or GSTA2 | 9705753 Closed in the default model.
MAR02113 | 17beta-estradiol-2,3-quinone + GSH → 2-hydroxy-17beta-estradiol-1-S-glutathione | peroxisome | 2.5.1.18 | MGST1 or GSTO2 or GSTP1 or MGST2 or GSTT2 or GSTZ1 or GSTT2B or GSTM1 or GSTM5 or GSTM3 or MGST3 or GSTO1 or HPGDS or GSTM4 or GSTA4 or GSTA3 or GSTA5 or GSTK1 or GSTM2 or GSTA1 or GSTA2 | 9380738 Closed in the default model.
MAR02072 | 2-hydroxyestrone-4-S-glutathione → estrone-2,3-quinone + GSH | cytosol | 2.5.1.18 | MGST1 or GSTO2 or GSTP1 or MGST2 or GSTT2 or GSTZ1 or GSTT2B or GSTM1 or GSTM5 or GSTM3 or MGST3 or GSTO1 or HPGDS or GSTM4 or GSTA4 or GSTA3 or GSTA5 or GSTK1 or GSTM2 or GSTA1 or GSTA2 | 9380738 Closed in the default model.
MAR02073 | 2-hydroxyestrone-4-S-glutathione → estrone-2,3-quinone + GSH | mitochondria | 2.5.1.18 | MGST1 or GSTO2 or GSTP1 or MGST2 or GSTT2 or GSTZ1 or GSTT2B or GSTM1 or GSTM5 or GSTM3 or MGST3 or GSTO1 or HPGDS or GSTM4 or GSTA4 or GSTA3 or GSTA5 or GSTK1 or GSTM2 or GSTA1 or GSTA2 | 9380738 Closed in the default model.
MAR02074 | 2-hydroxyestrone-4-S-glutathione → estrone-2,3-quinone + GSH | endoplasmic reticulum | 2.5.1.18 | MGST1 or GSTO2 or GSTP1 or MGST2 or GSTT2 or GSTZ1 or GSTT2B or GSTM1 or GSTM5 or GSTM3 or MGST3 or GSTO1 or HPGDS or GSTM4 or GSTA4 or GSTA3 or GSTA5 or GSTK1 or GSTM2 or GSTA1 or GSTA2 | 9380738 Closed in the default model.
MAR02075 | 2-hydroxyestrone-4-S-glutathione → estrone-2,3-quinone + GSH | peroxisome | 2.5.1.18 | MGST1 or GSTO2 or GSTP1 or MGST2 or GSTT2 or GSTZ1 or GSTT2B or GSTM1 or GSTM5 or GSTM3 or MGST3 or GSTO1 or HPGDS or GSTM4 or GSTA4 or GSTA3 or GSTA5 or GSTK1 or GSTM2 or GSTA1 or GSTA2 | 9380738 Closed in the default model.
MAR02083 | 4-hydroxyestrone-2-S-glutathione → estrone-3,4-quinone + GSH | cytosol | 2.5.1.18 | MGST1 or GSTO2 or GSTP1 or MGST2 or GSTT2 or GSTZ1 or GSTT2B or GSTM1 or GSTM5 or GSTM3 or MGST3 or GSTO1 or HPGDS or GSTM4 or GSTA4 or GSTA3 or GSTA5 or GSTK1 or GSTM2 or GSTA1 or GSTA2 | 9380738, 12119004, 12119004, 12119004, 9380738, 12119004, 9380738, 9380738 Closed in the default model.
MAR02084 | 4-hydroxyestrone-2-S-glutathione → estrone-3,4-quinone + GSH | mitochondria | 2.5.1.18 | MGST1 or GSTO2 or GSTP1 or MGST2 or GSTT2 or GSTZ1 or GSTT2B or GSTM1 or GSTM5 or GSTM3 or MGST3 or GSTO1 or HPGDS or GSTM4 or GSTA4 or GSTA3 or GSTA5 or GSTK1 or GSTM2 or GSTA1 or GSTA2 | 9380738, 12119004, 12119004, 12119004, 9380738, 12119004, 9380738, 9380738 Closed in the default model.
MAR02085 | 4-hydroxyestrone-2-S-glutathione → estrone-3,4-quinone + GSH | endoplasmic reticulum | 2.5.1.18 | MGST1 or GSTO2 or GSTP1 or MGST2 or GSTT2 or GSTZ1 or GSTT2B or GSTM1 or GSTM5 or GSTM3 or MGST3 or GSTO1 or HPGDS or GSTM4 or GSTA4 or GSTA3 or GSTA5 or GSTK1 or GSTM2 or GSTA1 or GSTA2 | 9380738, 12119004, 12119004, 12119004, 9380738, 12119004, 9380738, 9380738 Closed in the default model.
MAR02086 | 4-hydroxyestrone-2-S-glutathione → estrone-3,4-quinone + GSH | peroxisome | 2.5.1.18 | MGST1 or GSTO2 or GSTP1 or MGST2 or GSTT2 or GSTZ1 or GSTT2B or GSTM1 or GSTM5 or GSTM3 or MGST3 or GSTO1 or HPGDS or GSTM4 or GSTA4 or GSTA3 or GSTA5 or GSTK1 or GSTM2 or GSTA1 or GSTA2 | 9380738, 12119004, 12119004, 12119004, 9380738, 12119004, 9380738, 9380738 Closed in the default model.
MAR02088 | 17beta-estradiol-3,4-semiquinone + 2 H2O → 4-hydroxy-17beta-estradiol + H2O2 | cytosol | 1.11.1.7, 1.11.1.8, 1.11.2.2 | MPO or TPO or PRDX6 or EPX or LPO | - Closed in the default model.
MAR02089 | 17beta-estradiol-3,4-semiquinone + 2 H2O → 4-hydroxy-17beta-estradiol + H2O2 | lysosome | 1.11.1.7, 1.11.1.8, 1.11.2.2 | MPO or TPO or PRDX6 or EPX or LPO | - Closed in the default model.
MAR02091 | 17beta-estradiol-3,4-semiquinone + O2 → 17beta-estradiol-3,4-quinone + O2- | cytosol | - | - | 9380738, 9380738, 9380738 Closed in the default model.
MAR02099 | 17beta-estradiol-2,3-semiquinone + 2 H2O → 2-hydroxyestradiol-17beta + H+ + H2O2 | cytosol | 1.11.1.7, 1.11.1.8, 1.11.2.2 | MPO or TPO or PRDX6 or EPX or LPO | - Closed in the default model.
MAR02100 | 17beta-estradiol-2,3-semiquinone + 2 H2O → 2-hydroxyestradiol-17beta + H+ + H2O2 | lysosome | 1.11.1.7, 1.11.1.8, 1.11.2.2 | MPO or TPO or PRDX6 or EPX or LPO | - Closed in the default model.
MAR02102 | 17beta-estradiol-2,3-semiquinone + O2 → 17beta-estradiol-2,3-quinone + H+ + O2- | cytosol | - | - | 9380738, 9380738, 9380738 Closed in the default model.

Subsystem: Estrogen metabolism